Lactobacillus taiwanensis strain 107q (Tjmoutinho/Lactobacillus): Vitamin B6 metabolism
Organism: Lactobacillus taiwanensis
5 reactions and 3 genes.
The model file names no subsystems; reactions are grouped by the subsystem or pathway that their identifiers have in BiGG, VMH, KEGG or MetaCyc, so a group may be only a fragment of its pathway.

reaction | equation | compartment | EC | gene rule | PMID
D-erythrose 4-phosphate:NAD+ oxidoreductase | H2O + NAD + D-Erythrose4-phosphate -> NADH + 2 H+ + 4-Phosphoerythronate | cytosol | 1.2.1.72 | 508451_._22_._peg_._935 | -
ATP:pyridoxal 5'-phosphotransferase | ATP + Pyridoxal <-> ADP + Pyridoxal phosphate + H+ | cytosol | 2.7.1.35 | 508451_._22_._peg_._2140 or 508451_._22_._peg_._335 | -
ATP:pyridoxine 5'-phosphotransferase | ATP + Pyridoxol <-> ADP + H+ + Pyridoxine phosphate | cytosol | 2.7.1.-, 2.7.1.35 | 508451_._22_._peg_._2140 or 508451_._22_._peg_._335 | -
ATP:pyridoxal 5'-phosphotransferase | ATP + PM <-> ADP + H+ + Pyridoxamine phosphate | cytosol | 2.7.1.35 | 508451_._22_._peg_._2140 or 508451_._22_._peg_._335 | -
Pyridoxal 5-phosphate synthase | L-Glutamine + Glyceraldehyde3-phosphate + D-Ribulose5-phosphate -> 3 H2O + Phosphate + Pyridoxal phosphate + L-Glutamate + H+ | cytosol | - | - | -